Xylan Metabolism in an organism or community that the file does not name
Subsystem of SRR9220394.asm1 (Gibbons-Lab/2021_microbiome_course_data), a genome-scale metabolic model of an organism or community that the file does not name. It holds 4 reactions and 1 gene.
The model file names no subsystems; reactions are grouped by the subsystem or pathway that their identifiers have in BiGG, VMH, KEGG or MetaCyc, so a group may be only a fragment of its pathway.

1. Alpha-glucuronidase, de-branching xylan
   H2O + Xylan (4 backbone units, 1 glcur side chain) <-> D-Glucuronate + Xylotetraose  (cytosol)

2. Exo-xylosidase
   3 H2O + Xylotetraose <-> 4 D-Xylose  (cytosol)
   Genes: k141_217_7

3. Exo-xylosidase
   2 H2O + Xylotriose <-> 3 D-Xylose  (cytosol)
   Genes: k141_217_7

4. Exo-xylosidase
   H2O + Xylobiose <-> 2 D-Xylose  (cytosol)
   Genes: k141_217_7